One subsystem of lane821s003043_bin.1.s (franciscozorrilla/soil_auxo), a genome-scale metabolic model of an organism or community that the file does not name: 4 reactions and 3 genes.
The model file names no subsystems; reactions are grouped by the subsystem or pathway that their identifiers have in BiGG, VMH, KEGG or MetaCyc, so a group may be only a fragment of its pathway.

1. Malate synthase, EC 2.3.3.9
   Acetyl-CoA + Glyoxylate + H2O -> Coenzyme A + H+ + L-Malate  (cytosol)
   Genes: NODE_5_length_165512_cov_1111_577496_99
   Rhea 18181, 18182; KEGG R00472; MetaNetX MNXR101347

2. Inorganic diphosphatase, EC 3.6.1.1
   H2O + Diphosphate -> H+ + 2 Phosphate  (cytosol)
   Rhea 24576, 24577; KEGG R00004; MetaNetX MNXR100808

3. Phosphoenolpyruvate carboxylase, EC 4.1.1.31
   CO2 + H2O + Phosphoenolpyruvate -> H+ + Oxaloacetate + Phosphate  (cytosol)
   Genes: NODE_5_length_165512_cov_1111_577496_53
   Rhea 23072, 23073; KEGG R00345; MetaNetX MNXR103096

4. Phosphoenolpyruvate carboxykinase, EC 4.1.1.49
   ATP + Oxaloacetate -> ADP + CO2 + Phosphoenolpyruvate  (cytosol)
   Genes: NODE_2_length_616176_cov_1010_765517_117
   Rhea 18617, 18618; KEGG R00341; MetaNetX MNXR103099

Subsystem: Anaplerotic Reactions